One subsystem of AGORA 1.03 Campylobacter upsaliensis JV21, a genome-scale metabolic model of Campylobacter upsaliensis JV21: 10 reactions and 8 genes.

1. acyl-carrier protein synthase, EC 2.7.8.7
   apoprotein + CoA → acyl carrier protein + H+ + adenosine 3,5-bismonophosphate(4-)  (cytosol)
   Genes: 888826.3.peg.1187

2. 3-methyl-2-oxobutanoate hydroxymethyltransferase, EC 2.1.2.11
   3-methyl-2-oxobutanoate + H2O + 5,10-Methylenetetrahydrofolate → 2-Dehydropantoate + 5,6,7,8-Tetrahydrofolate  (cytosol)
   Genes: 888826.3.peg.462

3. 2 dehydropantoate 2 reductase
   2-Dehydropantoate + H+ + NADPH ⇌ NADP+ + (R)-Pantoate  (cytosol)
   Genes: 888826.3.peg.358

4. pantothenate synthase, EC 6.3.2.1
   beta-alanine + ATP + (R)-Pantoate → AMP + H+ + (R)-Pantothenate + Diphosphate  (cytosol)
   Genes: 888826.3.peg.463

5. Pantothenate Kinase, EC 2.7.1.33
   ATP + (R)-Pantothenate → D-4-Phosphopantothenate + ADP + H+  (cytosol)
   Genes: 888826.3.peg.645

6. Phosphopantothenate-Cysteine Ligase, EC 6.3.2, 6.3.2.5
   D-4-Phosphopantothenate + ATP + L-cysteine → N-((R)-4-Phosphopantothenoyl)-L-cysteine + AMP + H+ + Diphosphate  (cytosol)
   Genes: 888826.3.peg.367

7. Phosphopantothenoylcysteine Decarboxylase, EC 4.1.1.36
   N-((R)-4-Phosphopantothenoyl)-L-cysteine + H+ → CO2 + Pantetheine 4-phosphate  (cytosol)
   Genes: 888826.3.peg.367

8. Phosphopantetheine Adenylyltransferase (Ec 2.7.7.3)
   ATP + H+ + Pantetheine 4-phosphate → Dephospho-CoA + Diphosphate  (cytosol)
   Genes: 888826.3.peg.1591

9. Dephospho Coenzyme A Kinase, EC 2.7.1.24
   ATP + Dephospho-CoA → ADP + CoA + H+  (cytosol)
   Genes: 888826.3.peg.1417

10. (R)-4-Phosphopantothenate:L-Cysteine Ligase Ec:6.3.2.5
   D-4-Phosphopantothenate + CTP + L-cysteine → N-((R)-4-Phosphopantothenoyl)-L-cysteine + CMP + H+ + Diphosphate  (cytosol)
   Genes: 888826.3.peg.367

Subsystem: CoA synthesis